One subsystem of lane122s000605_bin.1.o (franciscozorrilla/soil_auxo), a genome-scale metabolic model of an organism or community that the file does not name: 32 reactions and 20 genes.
The model file names no subsystems; reactions are grouped by the subsystem or pathway that their identifiers have in BiGG, VMH, KEGG or MetaCyc, so a group may be only a fragment of its pathway.

- 2 D-Alanine + ATP ⇌ ADP + D-Alanyl-D-alanine + H+ + Phosphate in the cytosol. D-alanine-D-alanine ligase (reversible) (EC 6.3.2.4), no gene assigned.
- D-Alanyl-D-alanine + ATP + UDP-N-acetylmuramoyl-L-alanyl-D-gamma-glutamyl-meso-2,6-diaminopimelate → ADP + H+ + Phosphate + UDP-N-acetylmuramoyl-L-alanyl-D-glutamyl-meso-2,6-diaminopimeloyl-D-alanyl-D-alanine in the cytosol. UDP-N-acetylmuramoyl-L-alanyl-D-glutamyl-meso-2,6-diaminopimeloyl-D-alanyl-D-alanine synthetase (EC 6.3.2.10), encoded by k141_287995_flag_1_multi_6_0000_len_8068_6.
- Undecaprenyl phosphate + UDP-N-acetylmuramoyl-L-alanyl-D-glutamyl-meso-2,6-diaminopimeloyl-D-alanyl-D-alanine → Undecaprenyl-diphospho-N-acetylmuramoyl-L-alanyl-D-glutamyl-meso-2,6-diaminopimeloyl-D-alanyl-D-alanine + UMP in the cytosol. Phospho-N-acetylmuramoyl-pentapeptide-transferase (meso-2,6-diaminopimelate) (EC 2.7.8.13), encoded by k141_287995_flag_1_multi_6_0000_len_8068_5.
- UDP-N-acetyl-D-glucosamine + Undecaprenyl-diphospho-N-acetylmuramoyl-L-alanyl-D-glutamyl-meso-2,6-diaminopimeloyl-D-alanyl-D-alanine → H+ + Undecaprenyl-diphospho-N-acetylmuramoyl-(N-acetylglucosamine)-L-ala-D-glu-meso-2,6-diaminopimeloyl-D-ala-D-ala + UDP in the cytosol. UDP-N-acetylglucosamine-N-acetylmuramyl-(pentapeptide)pyrophosphoryl-undecaprenol N-acetylglucosamine transferase (EC 2.4.1.227), encoded by k141_287995_flag_1_multi_6_0000_len_8068_2.
- ATP [cytosol] + Coenzyme A [cytosol] + Dodecanoate (n-C12:0) [periplasm] + H+ [periplasm] → AMP [cytosol] + Dodecanoyl-CoA (n-C12:0CoA) [cytosol] + H+ [cytosol] + Diphosphate [cytosol]. Fatty-acid-CoA ligase (dodecanoate transport via vectoral Co-A coupling), encoded by k141_328968_flag_1_multi_5_0000_len_1729_3.
- Dodecanoyl-CoA (n-C12:0CoA) + H2O → Coenzyme A + Dodecanoate (n-C12:0) + H+ in the cytosol. Fatty-acid-CoA thioesterase (dodecanoate) (EC 3.1.2.2), no gene assigned.
- Acyl carrier protein + ATP + Dodecanoate (n-C12:0) → AMP + Dodecanoyl-ACP (n-C12:0ACP) + Diphosphate in the cytosol. Acyl-[acyl-carrier-protein] synthetase  (n-C12:0) (EC 6.2.1.), no gene assigned.
- ATP [cytosol] + Coenzyme A [cytosol] + H+ [periplasm] + Tetradecanoate (n-C14:0) [periplasm] → AMP [cytosol] + H+ [cytosol] + Diphosphate [cytosol] + Tetradecanoyl-CoA (n-C14:0CoA) [cytosol]. Fatty-acid-CoA ligase (tetradecanoate transport via vectoral Co-A coupling), encoded by k141_328968_flag_1_multi_5_0000_len_1729_3.
- H2O + Tetradecanoyl-CoA (n-C14:0CoA) → Coenzyme A + H+ + Tetradecanoate (n-C14:0) in the cytosol. Fatty-acid-CoA thioesterase (tetradecanoate) (EC 3.1.2.2), encoded by k141_348769_flag_0_multi_4_6011_len_11030_5.
- ATP [cytosol] + Coenzyme A [cytosol] + H+ [periplasm] + Tetradecenoate (n-C14:1) [periplasm] → AMP [cytosol] + H+ [cytosol] + Diphosphate [cytosol] + Tetradecenoyl-CoA (n-C14:1CoA) [cytosol]. Fatty-acid-CoA ligase (tetradecenoate transport via vectoral Co-A coupling), encoded by k141_328968_flag_1_multi_5_0000_len_1729_3.
- ATP [cytosol] + Coenzyme A [cytosol] + H+ [periplasm] + Hexadecanoate (n-C16:0) [periplasm] → AMP [cytosol] + H+ [cytosol] + Palmitoyl-CoA (n-C16:0CoA) [cytosol] + Diphosphate [cytosol]. Fatty-acid-CoA ligase (hexadecanoate transport via vectoral Co-A coupling), encoded by k141_328968_flag_1_multi_5_0000_len_1729_3.
- H2O + Palmitoyl-CoA (n-C16:0CoA) → Coenzyme A + H+ + Hexadecanoate (n-C16:0) in the cytosol. Fatty-acid-CoA thioesterase (hexadecanoate) (EC 3.1.2.2, 3.1.2.22), encoded by k141_348769_flag_0_multi_4_6011_len_11030_5.
- ATP [cytosol] + Coenzyme A [cytosol] + H+ [periplasm] + Hexadecenoate (n-C16:1) [periplasm] → AMP [cytosol] + H+ [cytosol] + Hexadecenoyl-CoA (n-C16:1CoA) [cytosol] + Diphosphate [cytosol]. Fatty-acid-CoA ligase (hexadecenoate transport via vectoral Co-A coupling), encoded by k141_328968_flag_1_multi_5_0000_len_1729_3.
- H2O + Hexadecenoyl-CoA (n-C16:1CoA) → Coenzyme A + H+ + Hexadecenoate (n-C16:1) in the cytosol. Fatty-acid-CoA thioesterase (hexadecenoate), encoded by k141_348769_flag_0_multi_4_6011_len_11030_5.
- Acyl carrier protein + ATP + Hexadecenoate (n-C16:1) → AMP + Cis-hexadec-9-enoyl-[acyl-carrier protein] (n-C16:1) + Diphosphate in the cytosol. Acyl-[acyl-carrier-protein] synthetase  (n-C16:1), no gene assigned.
- ATP [cytosol] + Coenzyme A [cytosol] + H+ [periplasm] + Octadecanoate (n-C18:0) [periplasm] → AMP [cytosol] + H+ [cytosol] + Diphosphate [cytosol] + Stearoyl-CoA (n-C18:0CoA) [cytosol]. Fatty-acid-CoA ligase (octadecanoate transport via vectoral Co-A coupling), encoded by k141_328968_flag_1_multi_5_0000_len_1729_3.
- ATP [cytosol] + Coenzyme A [cytosol] + H+ [periplasm] + Octadecenoate (n-C18:1) [periplasm] → AMP [cytosol] + H+ [cytosol] + Octadecenoyl-CoA (n-C18:1CoA) [cytosol] + Diphosphate [cytosol]. Fatty-acid-CoA ligase (octadecenoate transport via vectoral Co-A coupling), encoded by k141_328968_flag_1_multi_5_0000_len_1729_3.
- Acetyl-CoA + D-Glucosamine 1-phosphate → N-Acetyl-D-glucosamine 1-phosphate + Coenzyme A + H+ in the cytosol. Glucosamine-1-phosphate N-acetyltransferase (EC 2.3.1.157, 2.3.1.4), encoded by k141_527759_flag_1_multi_6_8754_len_11284_6.
- N-Acetyl-D-glucosamine 1-phosphate + H+ + UTP → Diphosphate + UDP-N-acetyl-D-glucosamine in the cytosol. UDP-N-acetylglucosamine diphosphorylase (EC 2.7.7.23), encoded by k141_527759_flag_1_multi_6_8754_len_11284_6.
- Phosphoenolpyruvate + UDP-N-acetyl-D-glucosamine → Phosphate + UDP-N-acetyl-3-O-(1-carboxyvinyl)-D-glucosamine in the cytosol. UDP-N-acetylglucosamine 1-carboxyvinyltransferase (EC 2.5.1.7), encoded by k141_498448_flag_1_multi_5_0000_len_5745_2.
- H+ + Nicotinamide adenine dinucleotide phosphate - reduced + UDP-N-acetyl-3-O-(1-carboxyvinyl)-D-glucosamine → Nicotinamide adenine dinucleotide phosphate + UDP-N-acetylmuramate in the cytosol. UDP-N-acetylenolpyruvoylglucosamine reductase (EC 1.3.1.98), encoded by k141_449998_flag_1_multi_7_0000_len_22375_2.
- L-Alanine + ATP + UDP-N-acetylmuramate → ADP + H+ + Phosphate + UDP-N-acetylmuramoyl-L-alanine in the cytosol. UDP-N-acetylmuramoyl-L-alanine synthetase (EC 6.3.2.8), encoded by k141_287995_flag_1_multi_6_0000_len_8068_1.
- ATP + D-Glutamate + UDP-N-acetylmuramoyl-L-alanine → ADP + H+ + Phosphate + UDP-N-acetylmuramoyl-L-alanyl-D-glutamate in the cytosol. UDP-N-acetylmuramoyl-L-alanyl-D-glutamate synthetase (EC 6.3.2.9), encoded by k141_287995_flag_1_multi_6_0000_len_8068_4.
- Meso-2,6-Diaminoheptanedioate + ATP + UDP-N-acetylmuramoyl-L-alanyl-D-glutamate → ADP + H+ + Phosphate + UDP-N-acetylmuramoyl-L-alanyl-D-gamma-glutamyl-meso-2,6-diaminopimelate in the cytosol. UDP-N-acetylmuramoyl-L-alanyl-D-glutamyl-meso-2,6-diaminopimelate synthetase (EC 6.3.2.13), encoded by k141_287995_flag_1_multi_6_0000_len_8068_7.
- D-Glucose 1-phosphate + H+ + UTP → Diphosphate + UDPglucose in the cytosol. UTP-glucose-1-phosphate uridylyltransferase (irreversible) (EC 2.7.7.64, 2.7.7.9), encoded by k141_527759_flag_1_multi_6_8754_len_11284_6.
- D-Fructose 6-phosphate + L-Glutamine → D-Glucosamine 6-phosphate + L-Glutamate in the cytosol. Glutamine-fructose-6-phosphate transaminase (EC 2.6.1.16), encoded by k141_426764_flag_1_multi_9_0000_len_9715_9 or k141_91082_flag_1_multi_1_0000_len_1505_1 or k141_91082_flag_1_multi_1_0000_len_1505_2.
- D-Glucosamine 1-phosphate ⇌ D-Glucosamine 6-phosphate in the cytosol. Phosphoglucosamine mutase (EC 5.4.2.10), encoded by k141_472230_flag_1_multi_7_3581_len_9652_1.
- D-Glutamate ⇌ L-Glutamate in the cytosol. Glutamate racemase (EC 5.1.1.3), encoded by k141_307390_flag_1_multi_5_0000_len_2494_2.
- H2O + Undecaprenyl diphosphate → H+ + Phosphate + Undecaprenyl phosphate in the cytosol. Undecaprenyl-diphosphatase, encoded by k141_273274_flag_1_multi_6_6983_len_12736_6.
- H2O + Undecaprenyl diphosphate → H+ + Phosphate + Undecaprenyl phosphate in the extracellular space. Undecaprenyl-diphosphatase (periplasm), encoded by k141_273274_flag_1_multi_6_6983_len_12736_6.
- GDP-D-mannose + H2O → GMP + 2 H+ + D-Mannose 1-phosphate in the cytosol. GDP-mannose phyrophosphatase (EC 3.6.1.-, 3.6.1.21), no gene assigned.
- GDP + H+ + D-Mannose 1-phosphate → GDP-D-mannose + Phosphate in the cytosol. Mannose-1-phosphate guanylyltransferase (GDP) (EC 2.7.7.22), encoded by k141_25970_flag_1_multi_3_0000_len_3290_1 or k141_380606_flag_1_multi_6_0000_len_1591_1 or k141_527759_flag_1_multi_6_8754_len_11284_7.

Genes: k141_348769_flag_0_multi_4_6011_len_11030_5, k141_328968_flag_1_multi_5_0000_len_1729_3, k141_527759_flag_1_multi_6_8754_len_11284_6, k141_426764_flag_1_multi_9_0000_len_9715_9, k141_91082_flag_1_multi_1_0000_len_1505_1, k141_91082_flag_1_multi_1_0000_len_1505_2, k141_307390_flag_1_multi_5_0000_len_2494_2, k141_25970_flag_1_multi_3_0000_len_3290_1, k141_380606_flag_1_multi_6_0000_len_1591_1, k141_527759_flag_1_multi_6_8754_len_11284_7, k141_287995_flag_1_multi_6_0000_len_8068_5, k141_472230_flag_1_multi_7_3581_len_9652_1, k141_287995_flag_1_multi_6_0000_len_8068_7, k141_498448_flag_1_multi_5_0000_len_5745_2, k141_287995_flag_1_multi_6_0000_len_8068_2, k141_287995_flag_1_multi_6_0000_len_8068_4, k141_287995_flag_1_multi_6_0000_len_8068_1, k141_449998_flag_1_multi_7_0000_len_22375_2, k141_273274_flag_1_multi_6_6983_len_12736_6, k141_287995_flag_1_multi_6_0000_len_8068_6

Subsystem: Cell Envelope Biosynthesis